Path2Models BMID000000141365: Phenylalanine metabolism
Organism: Marinomonas posidonica (strain CECT 7376 / NCIMB 14433 / IVIA-Po-181)
23 reactions and 33 genes.
The model assigns no subsystems; reactions are grouped by the KEGG pathway of their KEGG reaction, so a group may be only a fragment of its pathway. Arrows are two-way because the pipeline did not curate directions.

1. L-Phenylalanine:2-oxoglutarate aminotransferase, EC 2.6.1.1, 2.6.1.24, 2.6.1.42, 2.6.1.5, 2.6.1.57, 2.6.1.58, 2.6.1.60, 2.6.1.7, 2.6.1.9
   2-oxoglutarate + L-phenylalanine ⇌ keto-phenylpyruvate + L-glutamate  (intracellular)
   Genes: Mar181_2714 or MetaCyc_GI6N_310_MONOMER or MetaCyc_GI6N_922_MONOMER or MetaCyc_GI6N_1744_MONOMER or MetaCyc_GI6N_2858_MONOMER or MetaCyc_GI6N_3627_MONOMER or MetaCyc_GI6N_2419_MONOMER
   KEGG R00694

2. Phenylpyruvate:oxygen oxidoreductase (hydroxylating,decarboxylating), EC 1.13.11.27
   CO(2) + (2-hydroxyphenyl)acetate ⇌ keto-phenylpyruvate + dioxygen  (intracellular)
   Genes: Mar181_0399 or MetaCyc_GI6N_403_MONOMER
   KEGG R01372

3. trans-cinnamate,NADH:oxygen oxidoreductase (2,3-hydroxylating), EC 1.14.12.19
   H(+) + NADH(2-) + dioxygen + (2E)-3-phenylprop-2-enoate ⇌ (2E)-3-(cis-5,6-dihydroxycyclohexa-1,3-dien-1-yl)prop-2-enoate + NAD(+)  (intracellular)
   Genes: Mar181_2359
   KEGG R06783

4. 3-phenylpropanoate,NADH:oxygen oxidoreductase (2,3-hydroxylating), EC 1.14.12.19
   H(+) + NADH(2-) + 3-phenylpropionate + dioxygen ⇌ 3-(cis-5,6-dihydroxycyclohexa-1,3-dienyl)propanoate + NAD(+)  (intracellular)
   Genes: Mar181_2359
   KEGG R06782

5. acetaldehyde:NAD+ oxidoreductase (CoA-acetylating), EC 1.2.1.10
   H(+) + NADH(2-) + acetyl-CoA(4-) ⇌ CoA + acetaldehyde + NAD(+)  (intracellular)
   Genes: Mar181_0889 or MetaCyc_GI6N_985_MONOMER or MetaCyc_GI6N_1537_MONOMER or MetaCyc_GI6N_2452_MONOMER or MetaCyc_GI6N_3563_MONOMER or MetaCyc_GI6N_920_MONOMER
   KEGG R00228

6. 4-hydroxy-2-oxopentanoate pyruvate-lyase (acetaldehyde-forming), EC 4.1.3.39
   pyruvate + acetaldehyde ⇌ 4-hydroxy-2-oxopentanoate  (intracellular)
   Genes: Mar181_0890 or MetaCyc_GI6N_921_MONOMER
   KEGG R00750

7. R02601, EC 4.2.1.-, 4.2.1.80
   H2O + 2-Hydroxy-2,4-pentadienoate ⇌ 4-hydroxy-2-oxopentanoate  (intracellular)
   KEGG R02601

8. (S)-3-hydroxyacyl-CoA:NAD+ oxidoreductase, EC 1.1.1.157, 1.1.1.35
   H(+) + NADH(2-) + 3-oxoadipyl-CoA(5-) ⇌ 3-hydroxyadipyl-CoA + NAD(+)  (intracellular)
   Genes: Mar181_2192 or MetaCyc_GI6N_2270_MONOMER
   KEGG R06941

9. (3S)-3-hydroxyacyl-CoA hydro-lyase, EC 4.2.1.17
   H2O + 2,3-didehydroadipoyl-CoA ⇌ 3-hydroxyadipyl-CoA  (intracellular)
   Genes: Mar181_0638 or Mar181_2192
   KEGG R06942

10. L-phenylalanine:NAD+ oxidoreductase (deaminating), EC 1.4.1.20, 1.4.1.9
   H2O + NAD(+) + L-phenylalanine ⇌ H(+) + NADH(2-) + NH4(+) + keto-phenylpyruvate  (intracellular)
   Genes: Mar181_2714
   KEGG R00688

11. Phenylethylalcohol:NAD+ oxidoreductase, EC 1.1.1.1, 1.1.1.90
   H(+) + NADH(2-) + phenylacetaldehyde ⇌ 2-phenylethanol + NAD(+)  (intracellular)
   Genes: MetaCyc_GI6N_287_MONOMER or MetaCyc_GI6N_653_MONOMER
   KEGG R02611

12. D-phenylalanine:acceptor oxidoreductase (deaminating), EC 1.4.99.1
   H2O + D-phenylalanine zwitterion + an oxidized electron acceptor ⇌ NH4(+) + keto-phenylpyruvate + AH2  (intracellular)
   Genes: Mar181_0041 or Mar181_0673
   KEGG R01374

13. L-Phenylalanine:oxygen oxidoreductase (deaminating), EC 1.4.3.2
   H2O + dioxygen + L-phenylalanine ⇌ NH4(+) + keto-phenylpyruvate + hydrogen peroxide  (intracellular)
   Genes: Mar181_2714
   KEGG R00689

14. L-phenylalanine:pyruvate aminotransferase, EC 2.6.1.58
   pyruvate + L-phenylalanine ⇌ keto-phenylpyruvate + L-alanine zwitterion  (intracellular)
   Genes: Mar181_2714
   KEGG R00692

15. L-Phenylalanine:oxygen 2-oxidoreductase (decarboxylating), EC 1.11.1.21, 1.11.1.7
   dioxygen + L-phenylalanine ⇌ CO(2) + 2-phenylacetamide  (intracellular)
   Genes: Mar181_2186
   KEGG R00698

16. phenylacetyl-CoA:oxygen oxidoreductase (1,2-epoxidizing), EC 1.14.13.149
   H2O + 2-(1,2-epoxy-1,2-dihydrophenyl)acetyl-CoA + NADP(+) ⇌ H(+) + dioxygen + phenylacetyl-CoA(4-) + NADPH  (intracellular)
   Genes: MetaCyc_GI6N_1438_MONOMER
   KEGG R09838

17. Phenylacetate:CoA ligase, EC 6.2.1.-, 6.2.1.30
   diphosphate(3-) + AMP + phenylacetyl-CoA(4-) ⇌ CoA + ATP + phenylacetate  (intracellular)
   KEGG R02539

18. N-Benzoylglycine amidohydrolase, EC 3.5.1.32
   benzoate + glycine ⇌ N-benzoylglycine + H2O  (intracellular)
   Genes: Mar181_3453 or MetaCyc_GI6N_3562_MONOMER
   KEGG R01424

19. S-Adenosyl-L-methionine:caffeoyl-CoA 3-O-methyltransferase, EC 2.1.1.104
   H(+) + S-adenosyl-L-homocysteine + feruloyl-CoA ⇌ S-adenosyl-L-methionine + caffeoyl-CoA  (intracellular)
   Genes: MetaCyc_GI6N_1508_MONOMER or MetaCyc_GI6N_2006_MONOMER
   KEGG R01942

20. L-Phenylalanine racemase (ATP-hydrolysing), EC 5.1.1.11
   H2O + ATP + L-phenylalanine ⇌ H(+) + diphosphate(3-) + AMP + D-phenylalanine zwitterion  (intracellular)
   Genes: MetaCyc_GI6N_2613_MONOMER
   KEGG R00686

21. 2-oxepin-2(3H)-ylideneacetyl-CoA hydrolyase, EC 3.7.1.16
   H2O + oxepin-CoA ⇌ 3-oxo-5,6-dehydrosuberyl-CoA semialdehyde  (intracellular)
   KEGG R09836

22. 3-oxo-5,6-dehydrosuberyl-CoA semialdehyde:NADP+ oxidoreductase, EC 1.17.1.7
   H2O + 3-oxo-5,6-dehydrosuberyl-CoA semialdehyde + NADP(+) ⇌ 2 H(+) + 3-oxo-5,6-dehydrosuberyl-CoA + NADPH  (intracellular)
   KEGG R09820

23. 2-(1,2-epoxy-1,2-dihydrophenyl)acetyl-CoA isomerase, EC 5.3.3.18
   oxepin-CoA ⇌ 2-(1,2-epoxy-1,2-dihydrophenyl)acetyl-CoA  (intracellular)
   Genes: MetaCyc_GI6N_652_MONOMER
   KEGG R09837

Genes: Mar181_0890, MetaCyc_GI6N_921_MONOMER, Mar181_0399, MetaCyc_GI6N_403_MONOMER, Mar181_2714, MetaCyc_GI6N_310_MONOMER, MetaCyc_GI6N_922_MONOMER, MetaCyc_GI6N_1744_MONOMER, MetaCyc_GI6N_2858_MONOMER, MetaCyc_GI6N_3627_MONOMER, MetaCyc_GI6N_2419_MONOMER, Mar181_0041, Mar181_0673, Mar181_2359, Mar181_3453, MetaCyc_GI6N_3562_MONOMER, Mar181_2186, Mar181_0638, Mar181_2192, Mar181_0889, MetaCyc_GI6N_985_MONOMER, MetaCyc_GI6N_1537_MONOMER, MetaCyc_GI6N_2452_MONOMER, MetaCyc_GI6N_3563_MONOMER, MetaCyc_GI6N_920_MONOMER, MetaCyc_GI6N_2270_MONOMER, MetaCyc_GI6N_287_MONOMER, MetaCyc_GI6N_653_MONOMER, MetaCyc_GI6N_1508_MONOMER, MetaCyc_GI6N_2006_MONOMER, MetaCyc_GI6N_2613_MONOMER, MetaCyc_GI6N_652_MONOMER, MetaCyc_GI6N_1438_MONOMER